SRR9274767.asm1 (Gibbons-Lab/2021_microbiome_course_data): Purine metabolism
Organism: an organism or community that the file does not name
9 reactions and 5 genes.
The model file names no subsystems; reactions are grouped by the subsystem or pathway that their identifiers have in BiGG, VMH, KEGG or MetaCyc, so a group may be only a fragment of its pathway.

1. DGTP:pyruvate 2-O-phosphotransferase, cytosol, EC 2.7.1.40
   DGDP + H+ + Phosphoenolpyruvate → DGTP + Pyruvate  (cytosol)
   Genes: k141_1102_1

2. ANTDR
   ATP + Reduced FMN → DATP + FMN C17H19N4O9P + H2O  (cytosol)
   Genes: k141_1470_16

3. ATAH_1
   Allantoate + H2O ⇌ (-)-Ureidoglycolate + Urea  (cytosol)

4. Deoxyguanosine kinase, EC 2.7.1.113, 2.7.1.145, 2.7.1.74
   ATP + Deoxyguanosine → ADP + DGMP + H+  (cytosol)
   Genes: k141_1470_4

5. GDPDPKE
   ATP + GTP + 6 H+ → AMP + PppGpp  (cytosol)
   Genes: k141_2720_8

6. PPGPPDPE
   H2O + PppGpp → GTP + 7 H+ + Diphosphate  (cytosol)
   Genes: k141_2720_8

7. Nucleoside diphosphate kinase  ATPIDP, EC 2.7.4.6
   ATP + IDP ⇌ ADP + ITP  (cytosol)
   Genes: k141_334_8

8. RNTR2_2
   Reduced FMN + GTP → DGTP + FMN C17H19N4O9P + H2O  (cytosol)
   Genes: k141_1470_16

9. DATP:pyruvate O2-phosphotransferase Purine metabolism EC:2.7.1.40
   DADP + H+ + Phosphoenolpyruvate → DATP + Pyruvate  (cytosol)
   Genes: k141_1102_1